One subsystem of SRR9219923.asm1 (Gibbons-Lab/2021_microbiome_course_data), a genome-scale metabolic model of an organism or community that the file does not name: 5 reactions and 7 genes.
The model file names no subsystems; reactions are grouped by the subsystem or pathway that their identifiers have in BiGG, VMH, KEGG or MetaCyc, so a group may be only a fragment of its pathway.

reaction | equation | compartment | EC | gene rule | PMID
2-dehydro-3-deoxy-phosphogluconate aldolase | 4 Hydroxy 2 oxoglutarate <=> Glyoxylate + Pyruvate | cytosol | 4.1.3.16, 4.1.3.42 | k141_293_17 or (k141_250_16 and k141_250_17) | -
Glyoxylate oxidase | Glyoxylate + H2O + NAD+ => 2 H+ + NADH + Oxalate | cytosol | - | k141_212_49 or k141_7_6 | -
Serine-glyoxilate aminotransferase | Glyoxylate + L-Serine <=> Glycine + Hydroxypyruvate | cytosol | 2.6.1.45 | - | -
Glycolate oxidase | Glycolate + O2 => Glyoxylate + Hydrogen peroxide | cytosol | 1.1.3.15 | - | -
(3R)-3-Hydroxybutanoyl-CoA hydro-lyase | (R)-3-Hydroxybutyryl-CoA <=> Crotonoyl-CoA + H2O | cytosol | 4.2.1.55 | k141_101_14 or k141_141_2 | -

Subsystem: Glyoxylate and dicarboxylate metabolism